(lab-lplawcfs1)-(Lactobacillus_plantarum_WCFS1_includingChargeChemForm).seqplus (SystemsBioinformatics/metadraft): Transport
Organism: Lactiplantibacillus plantarum WCFS1
87 reactions and 113 genes.
The model file names no subsystems; reactions are grouped by the subsystem or pathway that their identifiers have in BiGG, VMH, KEGG or MetaCyc, so a group may be only a fragment of its pathway.

- glycogen [cytosol] ⇌ glycogen [extra_organism]. storagemobilisation of glycogen, encoded by PROTEIN_ASSOCIATION: SUBSYSTEM: S_Carbohydrate_MetabolismPROTEIN_CLASS:.
- D Glucose [extra_organism] + Phosphoenolpyruvate [cytosol] → D Glucose 6 phosphate [cytosol] + Pyruvate [cytosol]. D glucose transport via PEPPyr PTS, encoded by (lp_1274 and (lp_3522 and lp_3520) and lp_1273) or (lp_1274 and lp_2531 and lp_1273).
- Ammonia [extra_organism] ⇌ Ammonia [cytosol]. ammonia transport via diffusion, encoded by lp_0349.
- Folate [extra_organism] + H [extra_organism] ⇌ H [cytosol] + Folate [cytosol]. folate transport via proton simport, encoded by PROTEIN_ASSOCIATION: SUBSYSTEM: S_Vitamins__Cofactor_BiosynthesisPROTEIN_CLASS:.
- H [extra_organism] + Deoxyribose [extra_organism] → Deoxyribose [cytosol] + H [cytosol]. deoxyribose transport in via proton symporter, encoded by lp_0498.
- Glycine betaine [extra_organism] + H [extra_organism] ⇌ Glycine betaine [cytosol] + H [cytosol]. betaine glycine betaine transport inout via proton symport, encoded by lp_3324.
- H2O [cytosol] + ATP [cytosol] + Thiamin [extra_organism] → Thiamin [cytosol] + Phosphate [cytosol] + ADP [cytosol] + H [cytosol]. thiamine transport via ABC system, encoded by PROTEIN_ASSOCIATION: SUBSYSTEM: S_Vitamins__Cofactor_BiosynthesisPROTEIN_CLASS:.
- Phosphoenolpyruvate [cytosol] + N Acetyl D galactosamine [extra_organism] → Pyruvate [cytosol] + N acetylgalactosamine 6 phosphate [cytosol]. N acetylgalactosamine PTS, encoded by lp_1274 and (lp_2647 and lp_2648 and lp_2649 and lp_2650) and lp_1273.
- Phosphoenolpyruvate [cytosol] + D Mannitol [extra_organism] → Pyruvate [cytosol] + D Mannitol 1 phosphate [cytosol]. mannitol transport via PEPPyr PTS, encoded by (lp_1274 and lp_1273) or (lp_1274 and (lp_0232 and lp_0230) and lp_1273).
- L Cysteine [extra_organism] + H [extra_organism] → H [cytosol] + L Cysteine [cytosol]. L cysteine transport in via proton symport, encoded by PROTEIN_ASSOCIATION: SUBSYSTEM: S_TransportPROTEIN_CLASS:.
- Diacetyl [cytosol] ⇌ Diacetyl [extra_organism]. diacetyl diffusion, encoded by PROTEIN_ASSOCIATION: SUBSYSTEM: S_TransportPROTEIN_CLASS:.
- Phenol [cytosol] ⇌ Phenol [extra_organism]. Phenol transport, encoded by PROTEIN_ASSOCIATION: SUBSYSTEM: S_TransportPROTEIN_CLASS:.
- Nitrite [cytosol] + H [extra_organism] → Nitrite [extra_organism] + H [cytosol]. nitrite transport out via proton antiport, encoded by lp_1481.
- Histamine [extra_organism] + L Histidine [cytosol] ⇌ L Histidine [extra_organism] + Histamine [cytosol]. histidehistamine antiporter, encoded by PROTEIN_ASSOCIATION: SUBSYSTEM: S_Amino_Acid_MetabolismPROTEIN_CLASS:.
- H [extra_organism] + Phosphate [extra_organism] ⇌ Phosphate [cytosol] + H [cytosol]. phosphate transport inout via proton symporter, encoded by PROTEIN_ASSOCIATION: SUBSYSTEM: S_TransportPROTEIN_CLASS:.
- Spermidine [extra_organism] + H2O [cytosol] + ATP [cytosol] → Phosphate [cytosol] + Spermidine [cytosol] + ADP [cytosol] + H [cytosol]. spermidine transport via ABC system (EC 3.6.3.31), encoded by lp_0315 and lp_0316 and lp_0317 and lp_0318.
- Pyridoxine [extra_organism] + H [extra_organism] → H [cytosol] + Pyridoxine [cytosol]. pyridoxin transport via proton symport, encoded by PROTEIN_ASSOCIATION: SUBSYSTEM: S_TransportPROTEIN_CLASS:.
- Dihydroxyacetone [extra_organism] ⇌ Dihydroxyacetone [cytosol]. Dihydroxyacetone transport via facilitated diffusion, encoded by lp_0171.
- L Valine [extra_organism] + H2O [cytosol] + ATP [cytosol] → Phosphate [cytosol] + L Valine [cytosol] + ADP [cytosol] + H [cytosol]. L valine transport via ABC system, encoded by lp_2985 and lp_2984 and lp_2983 and lp_2982 and lp_2981.
- H [extra_organism] + L Valine [extra_organism] ⇌ H [cytosol] + L Valine [cytosol]. L valine transport inout via proton symport, encoded by lp_3466 or lp_2213 or lp_3185 or lp_0399.
- H [extra_organism] + Orotate [extra_organism] ⇌ Orotate [cytosol] + H [cytosol]. Orotic acid transport inout via proton symporter, encoded by PROTEIN_ASSOCIATION: SUBSYSTEM: S_TransportPROTEIN_CLASS:.
- L Proline [extra_organism] + H [extra_organism] ⇌ H [cytosol] + L Proline [cytosol]. L proline transport inout via proton symport, encoded by PROTEIN_ASSOCIATION: SUBSYSTEM: S_TransportPROTEIN_CLASS:.
- 3 methylbutanoic acid [cytosol] + H [cytosol] ⇌ H [extra_organism] + 3 methylbutanoic acid [extra_organism]. 3 methylbutanoic acid transport H symport, encoded by PROTEIN_ASSOCIATION: SUBSYSTEM: S_TransportPROTEIN_CLASS:.
- Phosphoenolpyruvate [cytosol] + D Mannose [extra_organism] → Pyruvate [cytosol] + D Mannose 6 phosphate [cytosol]. D mannose transport via PEPPyr PTS, encoded by lp_1274 and ((lp_0575 and lp_0576 and lp_0577) or (lp_0586 and lp_0587 and lp_0576 and lp_0577)) and lp_1273.
- Glycine [extra_organism] + H [extra_organism] ⇌ H [cytosol] + Glycine [cytosol]. glycine transport inout via proton symport, encoded by PROTEIN_ASSOCIATION: SUBSYSTEM: S_TransportPROTEIN_CLASS:.
- L Glutamine [extra_organism] + H2O [cytosol] + ATP [cytosol] → Phosphate [cytosol] + L Glutamine [cytosol] + ADP [cytosol] + H [cytosol]. L glutamine transport via ABC system (EC 3.6.3.21), encoded by (lp_2312 and lp_2313 and lp_2314) or (lp_0802 and lp_0803) or (lp_0883 and lp_0878 and lp_0882 and lp_0881) or (lp_2110 and lp_2111).
- Formate [extra_organism] + H [extra_organism] ⇌ H [cytosol] + Formate [cytosol]. formate transport in via proton symport, encoded by PROTEIN_ASSOCIATION: SUBSYSTEM: S_TransportPROTEIN_CLASS:.
- H [extra_organism] + 4 Aminobutanoate [extra_organism] ⇌ 4 Aminobutanoate [cytosol] + H [cytosol]. 4 aminobutyrate transport inout via proton symport, encoded by PROTEIN_ASSOCIATION: SUBSYSTEM: S_TransportPROTEIN_CLASS:.
- D Gluconate [extra_organism] + H [extra_organism] ⇌ D Gluconate [cytosol] + H [cytosol]. D gluconate transport via proton symport reversible, encoded by lp_1249.
- L Alanine [extra_organism] + H [extra_organism] ⇌ L Alanine [cytosol] + H [cytosol]. L alanine transport inout via proton symport, encoded by PROTEIN_ASSOCIATION: SUBSYSTEM: S_TransportPROTEIN_CLASS:.
- Methional [cytosol] ⇌ Methional [extra_organism]. Methional transport, encoded by PROTEIN_ASSOCIATION: SUBSYSTEM: S_TransportPROTEIN_CLASS:.
- H2O [extra_organism] ⇌ H2O [cytosol]. H2O transport via diffusion, encoded by PROTEIN_ASSOCIATION: SUBSYSTEM: S_TransportPROTEIN_CLASS:.
- H [extra_organism] + Thymidine [extra_organism] → Thymidine [cytosol] + H [cytosol]. thymidine transport in via proton symport, encoded by lp_3204.
- R 3 4 Hydroxyphenyl lactate [cytosol] + H [cytosol] ⇌ R 3 4 Hydroxyphenyl lactate [extra_organism] + H [extra_organism]. hydroxyphenyl lactate transport H symport, encoded by PROTEIN_ASSOCIATION: SUBSYSTEM: S_TransportPROTEIN_CLASS:.
- 3 methylbutanol [cytosol] ⇌ 3 methylbutanol [extra_organism]. 3 methylbutanol transport, encoded by PROTEIN_ASSOCIATION: SUBSYSTEM: S_TransportPROTEIN_CLASS:.
- 2 Aminoethyl phosphonate [extra_organism] + H2O [cytosol] + ATP [cytosol] → Phosphate [cytosol] + ADP [cytosol] + H [cytosol] + 2 Aminoethyl phosphonate [cytosol]. 2 Aminoethyl phosphonate AEP transport via ABC system, encoded by (lp_0712 and lp_0714 and lp_0715) or (lp_0713 and lp_0714 and lp_0715).
- H2O [cytosol] + Maltose [extra_organism] + ATP [cytosol] → ADP [cytosol] + Phosphate [cytosol] + Maltose [cytosol] + H [cytosol]. maltose transport via ABC system (EC 3.6.3.19), encoded by (lp_0175 and lp_0176 and lp_0177 and lp_0178) or lp_0180.
- H [extra_organism] + L Serine [extra_organism] ⇌ L Serine [cytosol] + H [cytosol]. L serine transport inout via proton symport, encoded by lp_0502.
- Phosphoenolpyruvate [cytosol] + D Fructose [extra_organism] → D Fructose 1 phosphate [cytosol] + Pyruvate [cytosol]. D fructose transport via PEPPyr PTS, encoded by lp_1274 and lp_2097 and lp_1273.
- L Methionine [extra_organism] + H [extra_organism] → H [cytosol] + L Methionine [cytosol]. L methionine transport in via proton symport, encoded by PROTEIN_ASSOCIATION: SUBSYSTEM: S_TransportPROTEIN_CLASS:.
- L Methionine [extra_organism] + H [extra_organism] ⇌ H [cytosol] + L Methionine [cytosol]. L methionine transport inout via proton symport, encoded by PROTEIN_ASSOCIATION: SUBSYSTEM: S_TransportPROTEIN_CLASS:.
- 4 Aminobenzoate [extra_organism] ⇌ 4 Aminobenzoate [cytosol]. para aminobenzoic acid transport, encoded by PROTEIN_ASSOCIATION: SUBSYSTEM: S_TransportPROTEIN_CLASS:.
- L 2 hydroxyisocaproate [cytosol] + H [cytosol] ⇌ L 2 hydroxyisocaproate [extra_organism] + H [extra_organism]. L 2 hydroxyisocaproate transport H symport, encoded by PROTEIN_ASSOCIATION: SUBSYSTEM: S_TransportPROTEIN_CLASS:.
- D Glucose [extra_organism] + H [extra_organism] ⇌ H [cytosol] + D Glucose [cytosol]. D glucose transport inout via proton symporter, encoded by PROTEIN_ASSOCIATION: SUBSYSTEM: S_Carbohydrate_MetabolismPROTEIN_CLASS:.
- Lactose [extra_organism] + H [extra_organism] ⇌ H [cytosol] + Lactose [cytosol]. lactose transport inout via proton symport, encoded by lp_3486 or lp_3468.
- Riboflavin [extra_organism] + H [extra_organism] → H [cytosol] + Riboflavin [cytosol]. riboflavin transport in via proton symport, encoded by PROTEIN_ASSOCIATION: SUBSYSTEM: S_TransportPROTEIN_CLASS:.
- Phosphoenolpyruvate [cytosol] + Trehalose [extra_organism] → Pyruvate [cytosol] + alpha alpha Trehalose 6 phosphate [cytosol]. trehalose transport via PEPPyr PTS (EC 2.7.1.69), encoded by lp_1274 and (lp_0264 and lp_0265) and lp_1273.
- H [extra_organism] + L Phenylalanine [extra_organism] ⇌ L Phenylalanine [cytosol] + H [cytosol]. L phenylalanine transport inout via proton symport, encoded by PROTEIN_ASSOCIATION: SUBSYSTEM: S_TransportPROTEIN_CLASS:.
- Citrate [extra_organism] + H [extra_organism] ⇌ H [cytosol] + Citrate [cytosol]. citrate transport inout via proton symport, encoded by lp_0594.
- Phosphate [cytosol] + ADP [cytosol] + 3 H [extra_organism] ⇌ H2O [cytosol] + ATP [cytosol] + 2 H [cytosol]. ATP synthase three protons for one ATP, encoded by lp_2367 and lp_2366 and lp_2365 and lp_2364 and lp_2363 and lp_2369 and lp_2368 and lp_2370.
- H [extra_organism] + Uracil [extra_organism] → H [cytosol] + Uracil [cytosol]. uracil transport in via proton symport, encoded by lp_2371.
- 4 hydroxy 5 methyl 3 2H furanone [cytosol] → 4 hydroxy 5 methyl 3 2H furanone [extra_organism]. AI 2 exchange, encoded by PROTEIN_ASSOCIATION: SUBSYSTEM: PROTEIN_CLASS:.
- N Acetyl D glucosamine [extra_organism] + Phosphoenolpyruvate [cytosol] → Pyruvate [cytosol] + N Acetyl D glucosamine 6 phosphate [cytosol]. N Acetyl D glucosamine transport via PEPPyr PTS, encoded by (lp_1274 and lp_2969 and lp_1273) or (lp_1274 and lp_2531 and lp_1273).
- 2 methylpropanal [cytosol] ⇌ 2 methylpropanal [extra_organism]. 2 methylpropanal transport, encoded by PROTEIN_ASSOCIATION: SUBSYSTEM: S_TransportPROTEIN_CLASS:.
- H [extra_organism] + L Threonine [extra_organism] → L Threonine [cytosol] + H [cytosol]. L threonine transport in via proton symport, encoded by PROTEIN_ASSOCIATION: SUBSYSTEM: S_TransportPROTEIN_CLASS:.
- Succinate [extra_organism] + H [extra_organism] ⇌ H [cytosol] + Succinate [cytosol]. succinate transporter inout via proton symport, encoded by PROTEIN_ASSOCIATION: SUBSYSTEM: S_TransportPROTEIN_CLASS:.
- Phosphate [extra_organism] + H2O [cytosol] + ATP [cytosol] → 2 Phosphate [cytosol] + ADP [cytosol] + H [cytosol]. phosphate transport via ABC system (EC 3.6.3.27), encoded by lp_0733 and lp_0747 and lp_0746 and lp_0750 and lp_0751 and lp_0749 and lp_0748.
- Ethanol [extra_organism] ⇌ Ethanol [cytosol]. ethanol transport inout via diffusion, encoded by PROTEIN_ASSOCIATION: SUBSYSTEM: S_TransportPROTEIN_CLASS:.
- Benzaldehyde [cytosol] ⇌ Benzaldehyde [extra_organism]. benzaldehyde transport, encoded by PROTEIN_ASSOCIATION: SUBSYSTEM: S_TransportPROTEIN_CLASS:.
- 2 methylpropanol [cytosol] ⇌ 2 methylpropanol [extra_organism]. 2 methylpropanol transport, encoded by PROTEIN_ASSOCIATION: SUBSYSTEM: S_TransportPROTEIN_CLASS:.
- Phosphoenolpyruvate [cytosol] + Galactitol [extra_organism] → Pyruvate [cytosol] + Galactitol 1 phosphate [cytosol]. Galactitol transport via PEPPyr PTS, encoded by lp_1274 and ((lp_3548 and lp_3546 and lp_3547) or (lp_3601 and lp_3599 and lp_3600)) and lp_1273.
- Sulfate [extra_organism] + Sodium [extra_organism] ⇌ Sodium [cytosol] + Sulfate [cytosol]. sulfate transport inout via sodium symport, encoded by lp_1385.
- R Acetoin [extra_organism] ⇌ R Acetoin [cytosol]. R acetoin diffusion, encoded by PROTEIN_ASSOCIATION: SUBSYSTEM: S_TransportPROTEIN_CLASS:.
- H2O [cytosol] + Putrescine [extra_organism] + ATP [cytosol] → ADP [cytosol] + Phosphate [cytosol] + H [cytosol] + Putrescine [cytosol]. putrescine transport via ABC system (EC 3.6.3.31), encoded by lp_0315 and lp_0316 and lp_0317 and lp_0318.
- imidazole lactate [cytosol] + H [cytosol] ⇌ H [extra_organism] + imidazole lactate [extra_organism]. imidazole lactate transport H symport, encoded by PROTEIN_ASSOCIATION: SUBSYSTEM: S_Amino_Acid_MetabolismPROTEIN_CLASS:.
- L Arginine [extra_organism] + H [extra_organism] ⇌ L Arginine [cytosol] + H [cytosol]. L arginine transport in via proton symport, encoded by PROTEIN_ASSOCIATION: SUBSYSTEM: S_TransportPROTEIN_CLASS:.
- H [extra_organism] + L Malate [extra_organism] ⇌ L Malate [cytosol] + H [cytosol]. malate symporter, encoded by lp_1119 or lp_0594 or lp_2829.
- H [extra_organism] + L Asparagine [extra_organism] → L Asparagine [cytosol] + H [cytosol]. L asparagine transport in via proton symport, encoded by PROTEIN_ASSOCIATION: SUBSYSTEM: S_TransportPROTEIN_CLASS:.
- Inosine [extra_organism] + H [extra_organism] ⇌ H [cytosol] + Inosine [cytosol]. inosine transport in via proton symport reversible, encoded by PROTEIN_ASSOCIATION: SUBSYSTEM: S_TransportPROTEIN_CLASS:.
- Xanthine [extra_organism] + H [extra_organism] → H [cytosol] + Xanthine [cytosol]. xanthine transport in via proton symport, encoded by lp_2710.
- Pyridoxamine [extra_organism] + H [extra_organism] ⇌ H [cytosol] + Pyridoxamine [cytosol]. pyridoxamine transport, encoded by PROTEIN_ASSOCIATION: SUBSYSTEM: S_TransportPROTEIN_CLASS:.
- Mn2 [extra_organism] + H2O [cytosol] + ATP [cytosol] → Mn2 [cytosol] + Phosphate [cytosol] + ADP [cytosol] + H [cytosol]. manganese transport via ABC system (EC 3.6.3.35), encoded by lp_1919 or lp_1095 or lp_1096 or lp_1097.
- 2 methylbutanol [cytosol] ⇌ 2 methylbutanol [extra_organism]. 2 methylbutanol transport, encoded by PROTEIN_ASSOCIATION: SUBSYSTEM: S_TransportPROTEIN_CLASS:.
- Phosphoenolpyruvate [cytosol] + Sucrose [extra_organism] → Pyruvate [cytosol] + Sucrose 6 phosphate [cytosol]. sucrose transport via PEPPyr PTS, encoded by (lp_1274 and (lp_3522 and lp_3520) and lp_1273) or (lp_1274 and (lp_0185 or lp_3219) and lp_1273).
- L Isoleucine [extra_organism] + H2O [cytosol] + ATP [cytosol] → Phosphate [cytosol] + L Isoleucine [cytosol] + ADP [cytosol] + H [cytosol]. L isoleucine transport via ABC system, encoded by lp_2985 and lp_2984 and lp_2983 and lp_2982 and lp_2981.
- Phenyl lactate [cytosol] → Phenyl lactate [extra_organism]. phenyl lactate diffusion, encoded by PROTEIN_ASSOCIATION: SUBSYSTEM: S_Amino_Acid_MetabolismPROTEIN_CLASS:.
- H2O [cytosol] + ATP [cytosol] + Glycine betaine [extra_organism] → ADP [cytosol] + Phosphate [cytosol] + Glycine betaine [cytosol] + H [cytosol]. glycine betaine transport via ABC system, encoded by (lp_1609 and lp_1608 and lp_1610 and lp_1607) or (lp_0367 and lp_0368).
- H [extra_organism] + Acetate [extra_organism] ⇌ Acetate [cytosol] + H [cytosol]. acetate transport inout via proton symport, encoded by PROTEIN_ASSOCIATION: SUBSYSTEM: S_TransportPROTEIN_CLASS:.
- Choline [extra_organism] + H2O [cytosol] + ATP [cytosol] → Phosphate [cytosol] + Choline [cytosol] + ADP [cytosol] + H [cytosol]. choline transport via ABC system, encoded by (lp_1609 and lp_1608 and lp_1610 and lp_1607) or (lp_0367 and lp_0368).
- Choline [extra_organism] + H [extra_organism] ⇌ H [cytosol] + Choline [cytosol]. choline transport inout via proton symport, encoded by lp_3324.
- Phenylethyl alcohol [cytosol] ⇌ Phenylethyl alcohol [extra_organism]. phenylethylalcohol transport, encoded by PROTEIN_ASSOCIATION: SUBSYSTEM: S_TransportPROTEIN_CLASS:.
- H2O [cytosol] + ATP [cytosol] + L Leucine [extra_organism] → L Leucine [cytosol] + Phosphate [cytosol] + ADP [cytosol] + H [cytosol]. L leucine transport via ABC system, encoded by lp_2985 and lp_2984 and lp_2983 and lp_2982 and lp_2981.
- L Tryptophan [extra_organism] + H [extra_organism] ⇌ H [cytosol] + L Tryptophan [cytosol]. L tryptophan transport inout via proton symport, encoded by PROTEIN_ASSOCIATION: SUBSYSTEM: S_TransportPROTEIN_CLASS:.
- 2 Methylbutanal [cytosol] ⇌ 2 Methylbutanal [extra_organism]. 2 methylbutanal transport, encoded by PROTEIN_ASSOCIATION: SUBSYSTEM: S_TransportPROTEIN_CLASS:.
- 3 methylbutanal [cytosol] ⇌ 3 methylbutanal [extra_organism]. 3 methylbutanal transport, encoded by PROTEIN_ASSOCIATION: SUBSYSTEM: S_TransportPROTEIN_CLASS:.
- Glycerol [cytosol] ⇌ Glycerol [extra_organism]. glycerol transport inout via diffusion reversible, encoded by PROTEIN_ASSOCIATION: SUBSYSTEM: S_TransportPROTEIN_CLASS:.
- Glycerol [extra_organism] → Glycerol [cytosol]. glycerol transport via uniport facilitated diffusion, encoded by lp_0372 or lp_3463 or lp_3436 or lp_1175.

Genes: PROTEIN_ASSOCIATION:, SUBSYSTEM:, S_Carbohydrate_MetabolismPROTEIN_CLASS:, lp_1274, lp_3522, lp_3520, lp_1273, lp_2531, lp_0349, S_Vitamins__Cofactor_BiosynthesisPROTEIN_CLASS:, lp_0498, lp_3324, lp_2647, lp_2648, lp_2649, lp_2650, lp_0232, lp_0230, S_TransportPROTEIN_CLASS:, lp_1481, S_Amino_Acid_MetabolismPROTEIN_CLASS:, lp_0315, lp_0316, lp_0317, lp_0318, lp_0171, lp_2985, lp_2984, lp_2983, lp_2982, lp_2981, lp_0372, lp_3463, lp_3436, lp_1175, lp_0575, lp_0576, lp_0577, lp_0586, lp_0587, lp_2312, lp_2313, lp_2314, lp_0802, lp_0803, lp_0883, lp_0878, lp_0882, lp_0881, lp_2110, lp_2111, lp_1249, lp_3466, lp_2213, lp_3185, lp_0399, lp_3204, lp_0712, lp_0714, lp_0715, lp_0713, lp_0175, lp_0176, lp_0177, lp_0178, lp_0180, lp_0502, lp_2097, lp_3486, lp_3468, lp_0264, lp_0265, lp_0594, lp_2367, lp_2366, lp_2365, lp_2364, lp_2363, lp_2369, lp_2368, lp_2370, lp_2371, PROTEIN_CLASS:, lp_2969, lp_0733, lp_0747, lp_0746, lp_0750, lp_0751, lp_0749, lp_0748, lp_3548, lp_3546, lp_3547, lp_3601, lp_3599, lp_3600, lp_1385, lp_1119, lp_2829, lp_2710, lp_1919, lp_1095, lp_1096, lp_1097, lp_0185, lp_3219, lp_1609, lp_1608, lp_1610, lp_1607, lp_0367, lp_0368